# Cardiolipin Biosynthesis CL(18:1(11Z)/18:1(11Z)/18:2(9Z,12Z)/22:6(4Z,7Z,10Z,13Z,16Z,19Z)) (SMP0094035, PW095056)

Organism: Rattus norvegicus
Category: Metabolite Pathway / Metabolic

## Summary
Cardiolipin (CL) is an important component of the inner mitochondrial membrane where it constitutes about 20% of the total lipid composition. It is essential for the optimal function of numerous enzymes that are involved in mitochondrial energy metabolism (Wikipedia). Cardiolipin biosynthesis occurs mainly in the mitochondria, but there also exists an alternative synthesis route for CDP-diacylglycerol that takes place in the endoplasmic reticulum. This second route may supplement this pathway. All membrane-localized enzymes are coloured dark green in the image. First, dihydroxyacetone phosphate (or glycerone phosphate) from glycolysis is used by the cytosolic enzyme glycerol-3-phosphate dehydrogenase [NAD(+)] to synthesize sn-glycerol 3-phosphate. Second, the mitochondrial outer membrane enzyme glycerol-3-phosphate acyltransferase esterifies an acyl-group to the sn-1 position of sn-glycerol 3-phosphate to form 1-acyl-sn-glycerol 3-phosphate (lysophosphatidic acid or LPA). Third, the enzyme 1-acyl-sn-glycerol-3-phosphate acyltransferase converts LPA into phosphatidic acid (PA or 1,2-diacyl-sn-glycerol 3-phosphate) by esterifying an acyl-group to the sn-2 position of the glycerol backbone. PA is then transferred to the inner mitochondrial membrane to continue cardiolipin synthesis. Fourth, magnesium-dependent phosphatidate cytidylyltransferase catalyzes the conversion of PA into CDP-diacylglycerol. Fifth, CDP-diacylglycerol--glycerol-3-phosphate 3-phosphatidyltransferase synthesizes phosphatidylglycerophosphate (PGP). Sixth, phosphatidylglycerophosphatase and protein-tyrosine phosphatase dephosphorylates PGP to form phosphatidylglycerol (PG). Last, cardiolipin synthase catalyzes the synthesis of cardiolipin by transferring a phosphatidyl group from a second CDP-diacylglycerol to PG. It requires a divalent metal cation cofactor.

## Proteins
Phosphatidate cytidylyltransferase (Cds2, G3V8W2); Phosphatidylglycerophosphatase and protein-tyrosine phosphatase 1 (Ptpmt1, G3V7B6); CDP-diacylglycerol--glycerol-3-phosphate 3-phosphatidyltransferase (Pgs1, D4A5W8); Cardiolipin synthase (CMP-forming) (Crls1, Q5U2V5); Glycerol-3-phosphate dehydrogenase [NAD(+)] (Gpd1l, D3ZAP9); Glycerol-3-phosphate acyltransferase 2, mitochondrial (Gpat2, D3ZI76); 1-acylglycerol-3-phosphate O-acyltransferase 1

## Metabolites
CDP-DG(18:1(11Z)/18:1(11Z)); CDP-DG(18:2(9Z,12Z)/22:6(4Z,7Z,10Z,13Z,16Z,19Z)); CL(18:1(11Z)/18:1(11Z)/18:2(9Z,12Z)/22:6(4Z,7Z,10Z,13Z,16Z,19Z)); Coenzyme A; Cytidine monophosphate; Cytidine triphosphate; Dihydroxyacetone phosphate; Glycerol 3-phosphate; Hydrogen Ion; LPA(18:1(11Z)/0:0); NAD; NADH; PA(18:1(11Z)/18:1(11Z)); PG(18:1(11Z)/18:1(11Z)); PGP(18:1(11Z)/18:1(11Z)); Phosphate; Pyrophosphate; Water; cis-Vaccenoyl-CoA

## Reactions
1. NADH + Dihydroxyacetone phosphate + Hydrogen Ion => NAD + Glycerol 3-phosphate; catalyst: Glycerol-3-phosphate dehydrogenase [NAD(+)], cytoplasmic (Gpd1l)
2. Glycerol 3-phosphate + cis-Vaccenoyl-CoA => Coenzyme A + LPA(18:1(11Z)/0:0); catalyst: Glycerol-3-phosphate acyltransferase 2, mitochondrial (Gpat2)
3. LPA(18:1(11Z)/0:0) + cis-Vaccenoyl-CoA => Coenzyme A + PA(18:1(11Z)/18:1(11Z)); catalyst: 1-acylglycerol-3-phosphate O-acyltransferase 1
4. Transport: PA(18:1(11Z)/18:1(11Z)) [Mitochondrial Outer Membrane] => PA(18:1(11Z)/18:1(11Z)) [Mitochondrial Inner Membrane]
5. Cytidine triphosphate + PA(18:1(11Z)/18:1(11Z)) => Pyrophosphate + CDP-DG(18:1(11Z)/18:1(11Z)); catalyst: Phosphatidate cytidylyltransferase (Cds2); EC 2.7.7.41
6. CDP-DG(18:1(11Z)/18:1(11Z)) + Glycerol 3-phosphate => Cytidine monophosphate + PGP(18:1(11Z)/18:1(11Z)); catalyst: CDP-diacylglycerol--glycerol-3-phosphate 3-phosphatidyltransferase (Pgs1); EC 2.7.8.5
7. Water + PGP(18:1(11Z)/18:1(11Z)) => Phosphate + PG(18:1(11Z)/18:1(11Z)); catalyst: Phosphatidylglycerophosphatase and protein-tyrosine phosphatase 1 (Ptpmt1)
8. CDP-DG(18:2(9Z,12Z)/22:6(4Z,7Z,10Z,13Z,16Z,19Z)) + PG(18:1(11Z)/18:1(11Z)) => Cytidine monophosphate + CL(18:1(11Z)/18:1(11Z)/18:2(9Z,12Z)/22:6(4Z,7Z,10Z,13Z,16Z,19Z)); catalyst: Cardiolipin synthase (CMP-forming) (Crls1)

## Linked pathways
Glycolysis via Dihydroxyacetone phosphate

## References
PMID 15057822, PMID 22673903, PMID 15489334, PMID 15632090